AGORA2 Streptococcus agalactiae GB00601: Galactose metabolism
Organism: Streptococcus agalactiae GB00601
8 reactions and 14 genes.

reaction | equation | compartment | EC | gene rule | PMID
2-dehydro-3-deoxy-6-phosphogalactonate aldolase | 2-Dehydro-3-deoxy-D-galactonate 6-phosphate <=> Glyceraldehyde 3-phosphate + Pyruvate | cytosol | 4.1.2.21 | SAG0332_RS114370 or folB | -
Tagatose-bisphosphate aldolase | D-Tagatose 1,6-biphosphate <=> Dihydroxyacetone phosphate + Glyceraldehyde 3-phosphate | cytosol | 4.1.2.40 | SAG0332_RS117965 | -
galactose-6-phosphate isomerase | 6-Phospho-D-galactose <=> D-Tagatose 6-phosphate | cytosol | 5.3.1.26 | SAG0332_RS117980 or SAG0332_RS117975 | -
Galactokinase | ATP + D-Galactose => ADP + D-galactopyranose 1-phosphate + H+ | cytosol | 2.7.1.6 | SAG0332_RS116410 or WP_000136464.1 | -
Galactose-1-Phosphate Uridylyltransferase | D-galactopyranose 1-phosphate + H+ + UTP <=> Diphosphate + UDP-D-galactose(2-) | cytosol | 2.7.7.10, 2.7.7.64 | SAG0332_RS114800 or SAG0332_RS116415 or WP_000978441.1 | -
UDPglucose 4-Epimerase | UDPglucose <=> UDP-D-galactose(2-) | cytosol | 5.1.3.2 | SAG0332_RS117940 or SAG0332_RS116420 | -
UDPglucose-Hexose-1-Phosphate Uridylyltransferase | D-galactopyranose 1-phosphate + UDPglucose <=> D-Glucose 1-phosphate + UDP-D-galactose(2-) | cytosol | 2.7.7.12 | - | -
UTP-Glucose-1-Phosphate Uridylyltransferase | D-Glucose 1-phosphate + H+ + UTP <=> Diphosphate + UDPglucose | cytosol | 2.7.7.9 | galU or SAG0332_RS119365 | -